Tropane, piperidine and pyridine alkaloid biosynthesis in Dechloromonas aromatica (strain RCB)
Subsystem of Path2Models BMID000000141399, a genome-scale metabolic model of Dechloromonas aromatica (strain RCB). It holds 2 reactions and 4 genes.
The model assigns no subsystems; reactions are grouped by the KEGG pathway of their KEGG reaction, so a group may be only a fragment of its pathway. Arrows are two-way because the pipeline did not curate directions.

- 2-oxoglutarate + L-phenylalanine <=> keto-phenylpyruvate + L-glutamate in the intracellular. L-Phenylalanine:2-oxoglutarate aminotransferase (EC 2.6.1.1, 2.6.1.24, 2.6.1.42, 2.6.1.5, 2.6.1.57, 2.6.1.58, 2.6.1.60, 2.6.1.7, 2.6.1.9), encoded by Daro_2002 or Daro_1233 or Daro_3383 or MetaCyc_GI5B_2060_MONOMER. KEGG R00694.
- pyruvate + L-phenylalanine <=> keto-phenylpyruvate + L-alanine zwitterion in the intracellular. L-phenylalanine:pyruvate aminotransferase (EC 2.6.1.58), encoded by Daro_1233 or Daro_2002 or Daro_3383. KEGG R00692.

Genes: Daro_2002, Daro_1233, Daro_3383, MetaCyc_GI5B_2060_MONOMER